Path2Models BMID000000142446: Folate biosynthesis
Organism: Corynebacterium pseudotuberculosis Cp162
20 reactions and 10 genes.
The model assigns no subsystems; reactions are grouped by the KEGG pathway of their KEGG reaction, so a group may be only a fragment of its pathway. Arrows are two-way because the pipeline did not curate directions.

- H(+) + NADH(2-) + folate <-> dihydrofolate(2-) + NAD(+) in the intracellular. dihydrofolate:NAD+ oxidoreductase (EC 1.5.1.3), encoded by Cp162_0629. KEGG R02235.
- H(+) + NADH(2-) + dihydrofolate(2-) <-> (6S)-5,6,7,8-tetrahydrofolate + NAD(+) in the intracellular. 5,6,7,8-tetrahydrofolate:NAD+ oxidoreductase (EC 1.5.1.3), encoded by Cp162_0629. KEGG R00936.
- 2 H(+) + 2 NADH(2-) + folate <-> (6S)-5,6,7,8-tetrahydrofolate + 2 NAD(+) in the intracellular. 5,6,7,8-tetrahydrofolate:NAD+ oxidoreductase (EC 1.5.1.3), encoded by Cp162_0629. KEGG R00937.
- H(+) + dihydrofolate(2-) + NADPH <-> NADP(+) + (6S)-5,6,7,8-tetrahydrofolate in the intracellular. 5,6,7,8-tetrahydrofolate:NADP+ oxidoreductase (EC 1.5.1.3), encoded by Cp162_0629. KEGG R00939.
- H(+) + NADPH + folate <-> dihydrofolate(2-) + NADP(+) in the intracellular. dihydrofolate:NADP+ oxidoreductase (EC 1.5.1.3), encoded by Cp162_0629. KEGG R02236.
- H(+) + dihydrofolate(2-) + ADP + phosphate <-> ATP + L-glutamate + 7,8-dihydropteroate in the intracellular. 7,8-dihydropteroate:L-glutamate ligase (ADP-forming) (EC 6.3.2.12, 6.3.2.17), encoded by Cp162_1569. KEGG R02237.
- 2-Amino-4-hydroxy-6-hydroxymethyl-7,8-dihydropteridine diphosphate + 4-aminobenzoate <-> diphosphate(3-) + 7,8-dihydropteroate in the intracellular. 2-amino-4-hydroxy-6-hydroxymethyl-7,8-dihydropteridine-diphosphate:4-aminobenzoate 2-amino-4-hydroxydihydropteridine-6-methenyltransferase (EC 2.5.1.15), encoded by Cp162_0780 or Cp162_1767. KEGG R03067.
- H2O + 7,8-dihydropteroate <-> 4-aminobenzoate + 2-amino-6-(hydroxymethyl)-7,8-dihydropteridin-4-ol in the intracellular. 2-amino-4-hydroxy-6-hydroxymethyl-7,8-dihydropteridine:4-aminobenzoate 2-amino-4-hydroxydihydropteridine-6-methenyltransferase (EC 2.5.1.15), encoded by Cp162_0780 or Cp162_1767. KEGG R03066.
- H(+) + 2-Amino-4-hydroxy-6-hydroxymethyl-7,8-dihydropteridine diphosphate + AMP <-> ATP + 2-amino-6-(hydroxymethyl)-7,8-dihydropteridin-4-ol in the intracellular. ATP:2-amino-4-hydroxy-6-hydroxymethyl-7,8-dihydropteridine 6'-pyrophosphotransferase (EC 2.7.6.3), encoded by Cp162_1765. KEGG R03503.
- 7,8-dihydroneopterin <-> glycolaldehyde + 2-amino-6-(hydroxymethyl)-7,8-dihydropteridin-4-ol in the intracellular. 2-amino-4-hydroxy-6-(D-erythro-1,2,3-trihydroxypropyl)-7,8-dihydropteridine glycolaldehyde-lyase (EC 4.1.2.25), encoded by Cp162_1766. KEGG R03504.
- H(+) + pyruvate + 4-aminobenzoate <-> 4-amino-4-deoxychorismate(1-) in the intracellular. 4-amino-4-deoxychorismate pyruvate-lyase (EC 4.1.3.38), encoded by Cp162_1696. KEGG R05553.
- chorismate(2-) + L-glutamine zwitterion <-> 4-amino-4-deoxychorismate(1-) + L-glutamate in the intracellular. chorismate:L-glutamine aminotransferase (EC 2.6.1.85), encoded by Cp162_1574. KEGG R01716.
- Tetrahydrofolyl-[Glu](n) + ATP + L-glutamate <-> Tetrahydrofolyl-[Glu](n) + ADP + phosphate in the intracellular. Tetrahydrofolyl-[Glu](n):L-glutamate gamma-ligase (ADP-forming) (EC 6.3.2.17), encoded by Cp162_1569. KEGG R04241.
- ATP + (6S)-5,6,7,8-tetrahydrofolate + L-glutamate <-> a tetrahydrofolate-glutamate + ADP + phosphate in the intracellular. Tetrahydrofolate:L-glutamate gamma-ligase (ADP-forming) (EC 6.3.2.17), encoded by Cp162_1569. KEGG R00942.
- H2O + GTP <-> diphosphate(3-) + cyclic pyranopterin monophosphate hydrate in the intracellular. GTP 8,9-lyase (cyclic pyranopterin monophosphate-forming) (EC 4.1.99.18), encoded by Cp162_0367. KEGG R09394.
- 2 H(+) + 2 NADPH + folate <-> 2 NADP(+) + (6S)-5,6,7,8-tetrahydrofolate in the intracellular. 5,6,7,8-tetrahydrofolate:NADP+ oxidoreductase (EC 1.5.1.3), encoded by Cp162_0629. KEGG R00940.
- H(+) + H2O + 7,8-dihydroneopterin 3'-triphosphate(4-) <-> 2,5-Diamino-6-(5'-triphosphoryl-3',4'-trihydroxy-2'-oxopentyl)- amino-4-oxopyrimidine in the intracellular. 2-Amino-4-hydroxy-6-(erythro-1,2,3-trihydroxypropyl) dihydropteridine triphosphate hydrolase (EC 3.5.4.16), encoded by Cp162_1768. KEGG R04639.
- H(+) + triaminopyrimidine triphosphate <-> 2,5-Diamino-6-(5'-triphosphoryl-3',4'-trihydroxy-2'-oxopentyl)- amino-4-oxopyrimidine in the intracellular. 2,5-Diaminopyrimidine nucleoside triphosphate mutase (EC 3.5.4.16), encoded by Cp162_1768. KEGG R05048.
- H(+) + H2O + GTP <-> Formamidopyrimidine nucleoside triphosphate in the intracellular. GTP 8,9-hydrolase (EC 3.5.4.16), encoded by Cp162_1768. KEGG R00428.
- H2O + Formamidopyrimidine nucleoside triphosphate <-> 2 H(+) + formate + triaminopyrimidine triphosphate in the intracellular. formamidopyrimidine nucleoside triphosphate amidohydrolase (EC 3.5.4.16), encoded by Cp162_1768. KEGG R05046.